Parabacteroides sp. D13 (cgj-tang/MAMBO_MCMC_run): Glycerophospholipid metabolism (part 1 of 2)
Organism: Parabacteroides sp. D13
176 reactions and 12 genes.
The model file names no subsystems; reactions are grouped by the subsystem or pathway that their identifiers have in BiGG, VMH, KEGG or MetaCyc, so a group may be only a fragment of its pathway.

- 14-methyl-hexa-decanoyl-ACP + Coenzyme A <=> acyl carrier protein + fa12coa,Anteiso-C17:0 CoA Anteisoheptadecanoyl-CoA in the cytosol. 14-methyl-hexa-decanoyl-ACP[acyl-carrier-protein] transferase (EC 2.3.1.180), encoded by 0000000.0.peg.1125.
- 2-methylbutanoyl-CoA(4-) + acyl carrier protein <=> 2-methylbutanoyl-ACP,2-methylbutyryl-ACP + Coenzyme A in the cytosol. 2-methylbutanoyl-CoA[acyl-carrier-protein] transferase (EC 2.3.1.180), encoded by 0000000.0.peg.1125.
- 12-methyl-tetra-decanoyl-ACP + Coenzyme A <=> acyl carrier protein + fa4coa,Anteiso-C15:0 CoA Anteisopentadecanoyl-CoA in the cytosol. 12-methyl-tetra-decanoyl-ACP[acyl-carrier-protein] transferase (EC 2.3.1.180), encoded by 0000000.0.peg.1125.
- acyl carrier protein + isobutyryl-CoA(4-) <=> 2-methylpropionyl-ACP,isobutyryl-ACP + Coenzyme A in the cytosol. 2-methylpropionyl-CoA[acyl-carrier-protein] transferase (EC 2.3.1.180), encoded by 0000000.0.peg.1125.
- 14-methyl-pentadecanoyl-ACP + Coenzyme A <=> acyl carrier protein + fa6coa,Iso-C16:0 CoA Isohexadecanoyl-CoA in the cytosol. 14-methyl-pentadecanoyl-ACP[acyl-carrier-protein] transferase (EC 2.3.1.180), encoded by 0000000.0.peg.1125.
- 15-methyl-hexa-decanoyl-ACP + Coenzyme A <=> acyl carrier protein + fa11coa, Iso-C17:0 CoA Isoheptadecanoyl-CoA in the cytosol. 15-methyl-hexa-decanoyl-ACP[acyl-carrier-protein] transferase (EC 2.3.1.180), encoded by 0000000.0.peg.1125.
- 13-methyl-tetra-decanoyl-ACP + Coenzyme A <=> acyl carrier protein + fa3coa,Iso-C15:0 CoA Isopentadecanoyl-CoA in the cytosol. 13-methyl-tetra-decanoyl-ACP[acyl-carrier-protein] transferase (EC 2.3.1.180), encoded by 0000000.0.peg.1125.
- 12-methyl-tridecanoyl-ACP + Coenzyme A <=> acyl carrier protein + fa1coa,Iso-C14:0 CoA Isotetradecanoyl-CoA in the cytosol. 12-methyl-tridecanoyl-ACP[acyl-carrier-protein] transferase (EC 2.3.1.180), encoded by 0000000.0.peg.1125.
- acyl carrier protein + Isovaleryl-CoA <=> 3-methylbutanoyl-ACP,isovaleryl-ACP + Coenzyme A in the cytosol. 3-methylbutanoyl-CoA[acyl-carrier-protein] transferase (EC 2.3.1.180), encoded by 0000000.0.peg.1125.
- Coenzyme A + Palmitoyl-ACP (n-C16:0ACP) <=> acyl carrier protein + Palmitoyl-CoA (n-C16:0CoA) in the cytosol. hexadecanoyl-ACP[acyl-carrier-protein] transferase (EC 2.3.1.180), encoded by 0000000.0.peg.1125.
- Coenzyme A + Octadecanoyl-ACP (n-C18:0ACP) <=> acyl carrier protein + Stearoyl-CoA (n-C18:0CoA) in the cytosol. stearyl-ACP[acyl-carrier-protein] transferase (EC 2.3.1.180), encoded by 0000000.0.peg.1125.
- Coenzyme A + Myristoyl-ACP (n-C14:0ACP) <=> acyl carrier protein + Tetradecanoyl-CoA (n-C14:0CoA) in the cytosol. tetradecanoyl-ACP[acyl-carrier-protein] transferase (EC 2.3.1.180), encoded by 0000000.0.peg.1125.
- 1-tetradecanoyl-sn-glycerol 3-phosphate + Tetradecanoyl-CoA (n-C14:0CoA) => Coenzyme A + 1,2-ditetradecanoyl-sn-glycerol 3-phosphate in the cytosol. myristoyl-1-acylglycerol-3-phosphate O-acyltransferase (EC 2.3.1.51), encoded by 0000000.0.peg.2874.
- CTP + proton + 1,2-ditetradecanoyl-sn-glycerol 3-phosphate => CDP-1,2-ditetradecanoylglycerol + Diphosphate in the cytosol. CDP-diacylglycerol synthetase (n-C14:0) (EC 2.7.7.41), encoded by 0000000.0.peg.3323.
- CDP-1,2-ditetradecanoylglycerol + L-serine => CMP + proton + phosphatidylserine (ditetradecanoyl, n-C14:0) in the cytosol. Phosphatidylserine syntase (n-C14:0) (EC 2.7.8.8), encoded by 0000000.0.peg.3526.
- proton + phosphatidylserine (ditetradecanoyl, n-C14:0) => carbon dioxide + phosphatidylethanolamine (ditetradecanoyl, n-C14:0) in the cytosol. Phosphatidylserine decarboxylase (n-C14:0) (EC 4.1.1.65), encoded by 0000000.0.peg.3527.
- Water + phosphatidylethanolamine (ditetradecanoyl, n-C14:0) => 2-Acyl-sn-glycero-3-phosphoethanolamine (n-C14:0) + proton + tetradecanoate (n-C14:0) in the cytosol. Phospholipase A1 (phosphatidylethanolamine, n-C14:0) (EC 3.1.1.32), encoded by 0000000.0.peg.4056.
- 2-Acyl-sn-glycero-3-phosphoethanolamine (n-C14:0) + Water => sn-Glycero-3-phosphoethanolamine + proton + tetradecanoate (n-C14:0) in the cytosol. Lysophospholipase L2 (2-acylglycerophosphoethanolamine, n-C14:0) (EC 3.1.1.5), encoded by 0000000.0.peg.2876.
- sn-Glycero-3-phosphoethanolamine + Water => etha + Glycerol 3-phosphate + proton in the cytosol. Glycerophosphodiester phosphodiesterase (Glycerophosphoethanolamine) (EC 3.1.4.46), encoded by 0000000.0.peg.2044 or 0000000.0.peg.709.
- Glycerol 3-phosphate + Nicotinamide adenine dinucleotide <=> Dihydroxyacetone phosphate + proton + Nicotinamide adenine dinucleotide - reduced in the cytosol. glycerol-3-phosphate dehydrogenase (NAD) (EC 1.1.1.94), encoded by 0000000.0.peg.4361.
- Water + phosphatidylethanolamine (ditetradecanoyl, n-C14:0) => 1-Acyl-sn-glycero-3-phosphoethanolamine (n-C14:0) + proton + tetradecanoate (n-C14:0) in the cytosol. Phospholipase A2 (phosphatidylethanolamine, n-C14:0) (EC 3.1.1.4), encoded by 0000000.0.peg.4056.
- 1-Acyl-sn-glycero-3-phosphoethanolamine (n-C14:0) + Water => sn-Glycero-3-phosphoethanolamine + proton + tetradecanoate (n-C14:0) in the cytosol. Lysophospholipase L1 (2-acylglycerophosphoethanolamine, n-C14:0) (EC 3.1.1.5), encoded by 0000000.0.peg.2876.
- Water + 1,2-ditetradecanoyl-sn-glycerol 3-phosphate => 2-tetradecanoyl-sn-glycerol 3-phosphate + tetradecanoate (n-C14:0) in the cytosol. Phospholipase A1 (phosphatidate, n-C14:0) (EC 3.1.1.32), encoded by 0000000.0.peg.4056.
- 2-tetradecanoyl-sn-glycerol 3-phosphate + Water => Glycerol 3-phosphate + 2 proton + tetradecanoate (n-C14:0) in the cytosol. Lysophospholipase L2 (2-acylglycerophosphotidate, n-C14:0) (EC 3.1.1.5), encoded by 0000000.0.peg.2876.
- Water + 1,2-ditetradecanoyl-sn-glycerol 3-phosphate => 1-tetradecanoyl-sn-glycerol 3-phosphate + proton + tetradecanoate (n-C14:0) in the cytosol. Phospholipase A2 (phosphatidate, n-C14:0) (EC 3.1.1.4), encoded by 0000000.0.peg.4056.
- 1-tetradecanoyl-sn-glycerol 3-phosphate + Myristoyl-ACP (n-C14:0ACP) => acyl carrier protein + 1,2-ditetradecanoyl-sn-glycerol 3-phosphate in the cytosol. 1-tetradecanoyl-sn-glycerol 3-phosphate O-acyltransferase (n-C14:0) (EC 2.3.1.51), encoded by 0000000.0.peg.2874.
- 1-tetradecanoyl-sn-glycerol 3-phosphate + Water => Glycerol 3-phosphate + proton + tetradecanoate (n-C14:0) in the cytosol. Lysophospholipase L1 (2-acylglycerophosphotidate, n-C14:0) (EC 3.1.1.5), encoded by 0000000.0.peg.2876.
- 1-octadecanoyl-sn-glycerol 3-phosphate + Stearoyl-CoA (n-C18:0CoA) => Coenzyme A + 1,2-dioctadecanoyl-sn-glycerol 3-phosphate in the cytosol. stearoyl-1-acylglycerol-3-phosphate O-acyltransferase (EC 2.3.1.51), encoded by 0000000.0.peg.2874.
- CTP + proton + 1,2-dioctadecanoyl-sn-glycerol 3-phosphate => CDP-1,2-dioctadecanoylglycerol + Diphosphate in the cytosol. CDP-diacylglycerol synthetase (n-C18:0) (EC 2.7.7.41), encoded by 0000000.0.peg.3323.
- CDP-1,2-dioctadecanoylglycerol + L-serine => CMP + proton + phosphatidylserine (dioctadecanoyl, n-C18:0) in the cytosol. Phosphatidylserine syntase (n-C18:0) (EC 2.7.8.8), encoded by 0000000.0.peg.3526.
- proton + phosphatidylserine (dioctadecanoyl, n-C18:0) => carbon dioxide + phosphatidylethanolamine (dioctadecanoyl, n-C18:0) in the cytosol. Phosphatidylserine decarboxylase (n-C18:0) (EC 4.1.1.65), encoded by 0000000.0.peg.3527.
- Water + phosphatidylethanolamine (dioctadecanoyl, n-C18:0) => 1-Acyl-sn-glycero-3-phosphoethanolamine (n-C18:0) + proton + octadecanoate (n-C18:0) in the cytosol. Phospholipase A2 (phosphatidylethanolamine, n-C18:0) (EC 3.1.1.4), encoded by 0000000.0.peg.4056.
- 1-Acyl-sn-glycero-3-phosphoethanolamine (n-C18:0) + Water => sn-Glycero-3-phosphoethanolamine + proton + octadecanoate (n-C18:0) in the cytosol. Lysophospholipase L1 (2-acylglycerophosphoethanolamine, n-C18:0) (EC 3.1.1.5), encoded by 0000000.0.peg.2876.
- 2-Acyl-sn-glycero-3-phosphoethanolamine (n-C18:0) + proton + octadecanoate (n-C18:0) => Water + phosphatidylethanolamine (dioctadecanoyl, n-C18:0) in the cytosol. Phospholipase A1 (phosphatidylethanolamine, n-C18:0), reversed (EC 3.1.1.32), encoded by 0000000.0.peg.4056.
- Water + 1,2-dioctadecanoyl-sn-glycerol 3-phosphate => 2-octadecanoyl-sn-glycerol 3-phosphate + octadecanoate (n-C18:0) in the cytosol. Phospholipase A1 (phosphatidate, n-C18:0) (EC 3.1.1.32), encoded by 0000000.0.peg.4056.
- 2-octadecanoyl-sn-glycerol 3-phosphate + Water => Glycerol 3-phosphate + 2 proton + octadecanoate (n-C18:0) in the cytosol. Lysophospholipase L2 (2-acylglycerophosphotidate, n-C18:0) (EC 3.1.1.5), encoded by 0000000.0.peg.2876.
- Water + 1,2-dioctadecanoyl-sn-glycerol 3-phosphate => 1-octadecanoyl-sn-glycerol 3-phosphate + proton + octadecanoate (n-C18:0) in the cytosol. Phospholipase A2 (phosphatidate, n-C18:0) (EC 3.1.1.4), encoded by 0000000.0.peg.4056.
- 1-octadecanoyl-sn-glycerol 3-phosphate + Octadecanoyl-ACP (n-C18:0ACP) => acyl carrier protein + 1,2-dioctadecanoyl-sn-glycerol 3-phosphate in the cytosol. 1-octadecanoyl-sn-glycerol 3-phosphate O-acyltransferase (n-C18:0) (EC 2.3.1.51), encoded by 0000000.0.peg.2874.
- 1-octadecanoyl-sn-glycerol 3-phosphate + Water => Glycerol 3-phosphate + proton + octadecanoate (n-C18:0) in the cytosol. Lysophospholipase L1 (2-acylglycerophosphotidate, n-C18:0) (EC 3.1.1.5), encoded by 0000000.0.peg.2876.
- 1-hexadecanoyl-sn-glycerol 3-phosphate + Palmitoyl-CoA (n-C16:0CoA) => Coenzyme A + 1,2-dihexadecanoyl-sn-glycerol 3-phosphate in the cytosol. palmitoyl-1-acylglycerol-3-phosphate O-acyltransferase (EC 2.3.1.51), encoded by 0000000.0.peg.2874.
- CTP + proton + 1,2-dihexadecanoyl-sn-glycerol 3-phosphate => CDP-1,2-dihexadecanoylglycerol + Diphosphate in the cytosol. CDP-diacylglycerol synthetase (n-C16:0) (EC 2.7.7.41), encoded by 0000000.0.peg.3323.
- CDP-1,2-dihexadecanoylglycerol + L-serine => CMP + proton + phosphatidylserine (dihexadecanoyl, n-C16:0) in the cytosol. Phosphatidylserine syntase (n-C16:0) (EC 2.7.8.8), encoded by 0000000.0.peg.3526.
- proton + phosphatidylserine (dihexadecanoyl, n-C16:0) => carbon dioxide + phosphatidylethanolamine (dihexadecanoyl, n-C16:0) in the cytosol. Phosphatidylserine decarboxylase (n-C16:0) (EC 4.1.1.65), encoded by 0000000.0.peg.3527.
- Water + phosphatidylethanolamine (dihexadecanoyl, n-C16:0) => 1-Acyl-sn-glycero-3-phosphoethanolamine (n-C16:0) + proton + Hexadecanoate (n-C16:0) in the cytosol. Phospholipase A2 (phosphatidylethanolamine, n-C16:0) (EC 3.1.1.4), encoded by 0000000.0.peg.4056.
- 1-Acyl-sn-glycero-3-phosphoethanolamine (n-C16:0) + Water => sn-Glycero-3-phosphoethanolamine + proton + Hexadecanoate (n-C16:0) in the cytosol. Lysophospholipase L1 (2-acylglycerophosphoethanolamine, n-C16:0) (EC 3.1.1.5), encoded by 0000000.0.peg.2876.
- Water + 1,2-dihexadecanoyl-sn-glycerol 3-phosphate => 2-hexadecanoyl-sn-glycerol 3-phosphate + Hexadecanoate (n-C16:0) in the cytosol. Phospholipase A1 (phosphatidate, n-C16:0) (EC 3.1.1.32), encoded by 0000000.0.peg.4056.
- 2-hexadecanoyl-sn-glycerol 3-phosphate + Water => Glycerol 3-phosphate + 2 proton + Hexadecanoate (n-C16:0) in the cytosol. Lysophospholipase L2 (2-acylglycerophosphotidate, n-C16:0) (EC 3.1.1.5), encoded by 0000000.0.peg.2876.
- Water + 1,2-dihexadecanoyl-sn-glycerol 3-phosphate => 1-hexadecanoyl-sn-glycerol 3-phosphate + proton + Hexadecanoate (n-C16:0) in the cytosol. Phospholipase A2 (phosphatidate, n-C16:0) (EC 3.1.1.4), encoded by 0000000.0.peg.4056.
- 1-hexadecanoyl-sn-glycerol 3-phosphate + Palmitoyl-ACP (n-C16:0ACP) => acyl carrier protein + 1,2-dihexadecanoyl-sn-glycerol 3-phosphate in the cytosol. 1-hexadecanoyl-sn-glycerol 3-phosphate O-acyltransferase (n-C16:0) (EC 2.3.1.51), encoded by 0000000.0.peg.2874.
- 1-hexadecanoyl-sn-glycerol 3-phosphate + Water => Glycerol 3-phosphate + proton + Hexadecanoate (n-C16:0) in the cytosol. Lysophospholipase L1 (2-acylglycerophosphotidate, n-C16:0) (EC 3.1.1.5), encoded by 0000000.0.peg.2876.
- 1-isotetradecanoyl-sn-glycerol 3-phosphate (12-methyl-tridecanoyl, iso-C14) + fa1coa,Iso-C14:0 CoA Isotetradecanoyl-CoA => Coenzyme A + proton + 1,2-diisotetradecanoyl-sn-glycerol 3-phosphate (12-methyl-tridecanoyl, iso-C14) in the cytosol. isotetradecanoyl-1-acylglycerol-3-phosphate O-acyltransferase (EC 2.3.1.51), encoded by 0000000.0.peg.2874.
- CTP + proton + 1,2-diisotetradecanoyl-sn-glycerol 3-phosphate (12-methyl-tridecanoyl, iso-C14) => CDP-1,2-diisotetradecanoylglycerol (12-methyl-tridecanoyl, iso-C14) + Diphosphate in the cytosol. isotetradecanoyl-phosphatidate cytidylyltransferase (EC 2.7.7.41), encoded by 0000000.0.peg.3323.
- CDP-1,2-diisotetradecanoylglycerol (12-methyl-tridecanoyl, iso-C14) + L-serine => CMP + proton + Phosphatidylserine (12-methyl-tridecanoyl, iso-C14) in the cytosol. isotetradecanoyl-CDPdiacylglycerol-serine O-phosphatidyltransferase (EC 2.7.8.8), encoded by 0000000.0.peg.3526.
- proton + Phosphatidylserine (12-methyl-tridecanoyl, iso-C14) => carbon dioxide + Phosphatidylethanolamine (12-methyl-tridecanoyl, iso-C14) in the cytosol. isotetradecanoyl-phosphatidylserine decarboxylase (EC 4.1.1.65), encoded by 0000000.0.peg.3527.
- 1-isopentadecanoyl-sn-glycerol 3-phosphate (13-methyl-tetradecanoyl, iso-C15) + fa3coa,Iso-C15:0 CoA Isopentadecanoyl-CoA => Coenzyme A + proton + 1,2-diisopentadecanoyl-sn-glycerol 3-phosphate (13-methyl-tetradecanoyl, iso-C15) in the cytosol. isopentadecanoyl-1-acylglycerol-3-phosphate O-acyltransferase (EC 2.3.1.51), encoded by 0000000.0.peg.2874.
- CTP + proton + 1,2-diisopentadecanoyl-sn-glycerol 3-phosphate (13-methyl-tetradecanoyl, iso-C15) => CDP-1,2-diisopentadecanoylglycerol (13-methyl-tetradecanoyl, iso-C15) + Diphosphate in the cytosol. isopentadecanoyl-phosphatidate cytidylyltransferase (EC 2.7.7.41), encoded by 0000000.0.peg.3323.
- CDP-1,2-diisopentadecanoylglycerol (13-methyl-tetradecanoyl, iso-C15) + L-serine => CMP + proton + Phosphatidylserine (13-methyl-tetradecanoyl, iso-C15) in the cytosol. isopentadecanoyl-CDPdiacylglycerol-serine O-phosphatidyltransferase (EC 2.7.8.8), encoded by 0000000.0.peg.3526.
- proton + Phosphatidylserine (13-methyl-tetradecanoyl, iso-C15) => carbon dioxide + Phosphatidylethanolamine (13-methyl-tetradecanoyl, iso-C15) in the cytosol. isopentadecanoyl-phosphatidylserine decarboxylase (EC 4.1.1.65), encoded by 0000000.0.peg.3527.
- 1-isoheptadecanoyl-sn-glycerol 3-phosphate (15-methyl-hexadecanoyl, iso-C17) + fa11coa, Iso-C17:0 CoA Isoheptadecanoyl-CoA => Coenzyme A + 1,2-diisoheptadecanoyl-sn-glycerol 3-phosphate (15-methyl-hexadecanoyl, iso-C17) in the cytosol. isoheptadecanoyl-1-acylglycerol-3-phosphate O-acyltransferase (EC 2.3.1.51), encoded by 0000000.0.peg.2874.
- CTP + proton + 1,2-diisoheptadecanoyl-sn-glycerol 3-phosphate (15-methyl-hexadecanoyl, iso-C17) => CDP-1,2-diisoheptadecanoylglycerol (15-methyl-hexadecanoyl, iso-C17) + Diphosphate in the cytosol. isoheptadecanoyl-phosphatidate cytidylyltransferase (EC 2.7.7.41), encoded by 0000000.0.peg.3323.
- CDP-1,2-diisoheptadecanoylglycerol (15-methyl-hexadecanoyl, iso-C17) + L-serine => CMP + proton + Phosphatidylserine (15-methyl-hexadecanoyl, iso-C17) in the cytosol. isoheptadecanoyl-CDPdiacylglycerol-serine O-phosphatidyltransferase (EC 2.7.8.8), encoded by 0000000.0.peg.3526.
- proton + Phosphatidylserine (15-methyl-hexadecanoyl, iso-C17) => carbon dioxide + Phosphatidylethanolamine (15-methyl-hexadecanoyl, iso-C17) in the cytosol. isoheptadecanoyl-phosphatidylserine decarboxylase (EC 4.1.1.65), encoded by 0000000.0.peg.3527.
- 1-isohexadecanoyl-sn-glycerol 3-phosphate (14-methyl-pentadecanoyl, iso-C16) + fa6coa,Iso-C16:0 CoA Isohexadecanoyl-CoA => Coenzyme A + proton + 1,2-diisohexadecanoyl-sn-glycerol 3-phosphate (14-methyl-pentadecanoyl, iso-C16) in the cytosol. isohexadecanoyl-1-acylglycerol-3-phosphate O-acyltransferase (EC 2.3.1.51), encoded by 0000000.0.peg.2874.
- CTP + proton + 1,2-diisohexadecanoyl-sn-glycerol 3-phosphate (14-methyl-pentadecanoyl, iso-C16) => CDP-1,2-diisohexadecanoylglycerol (14-methyl-pentadecanoyl, iso-C16) + Diphosphate in the cytosol. isohexadecanoyl-phosphatidate cytidylyltransferase (EC 2.7.7.41), encoded by 0000000.0.peg.3323.
- CDP-1,2-diisohexadecanoylglycerol (14-methyl-pentadecanoyl, iso-C16) + L-serine => CMP + proton + Phosphatidylserine (14-methyl-pentadecanoyl, iso-C16) in the cytosol. isohexadecanoyl-CDPdiacylglycerol-serine O-phosphatidyltransferase (EC 2.7.8.8), encoded by 0000000.0.peg.3526.
- proton + Phosphatidylserine (14-methyl-pentadecanoyl, iso-C16) => carbon dioxide + Phosphatidylethanolamine (14-methyl-pentadecanoyl, iso-C16) in the cytosol. isohexadecanoyl-phosphatidylserine decarboxylase (EC 4.1.1.65), encoded by 0000000.0.peg.3527.
- 1-anteisopentadecanoyl-sn-glycerol 3-phosphate (12-methyl-tetradecanoyl, anteiso-C15) + fa4coa,Anteiso-C15:0 CoA Anteisopentadecanoyl-CoA => Coenzyme A + proton + 1,2-dianteisopentadecanoyl-sn-glycerol 3-phosphate (12-methyl-tetradecanoyl, anteiso-C15) in the cytosol. anteisopentadecanoyl-1-acylglycerol-3-phosphate O-acyltransferase (EC 2.3.1.51), encoded by 0000000.0.peg.2874.
- CTP + proton + 1,2-dianteisopentadecanoyl-sn-glycerol 3-phosphate (12-methyl-tetradecanoyl, anteiso-C15) => CDP-1,2-dianteisopentadecanoylglycerol (12-methyl-tetradecanoyl, anteiso-C15) + Diphosphate in the cytosol. anteisopentadecanoyl-phosphatidate cytidylyltransferase (EC 2.7.7.41), encoded by 0000000.0.peg.3323.
- CDP-1,2-dianteisopentadecanoylglycerol (12-methyl-tetradecanoyl, anteiso-C15) + L-serine => CMP + proton + Phosphatidylserine (12-methyl-tetradecanoyl, anteiso-C15) in the cytosol. anteisopentadecanoyl-CDPdiacylglycerol-serine O-phosphatidyltransferase (EC 2.7.8.8), encoded by 0000000.0.peg.3526.
- proton + Phosphatidylserine (12-methyl-tetradecanoyl, anteiso-C15) => carbon dioxide + Phosphatidylethanolamine (12-methyl-tetradecanoyl, anteiso-C15) in the cytosol. anteisopentadecanoyl-phosphatidylserine decarboxylase (EC 4.1.1.65), encoded by 0000000.0.peg.3527.
- 1-anteisoheptadecanoyl-sn-glycerol 3-phosphate (14-methyl-hexadecanoyl, anteiso-C17) + fa12coa,Anteiso-C17:0 CoA Anteisoheptadecanoyl-CoA => Coenzyme A + 1,2-dianteisoheptadecanoyl-sn-glycerol 3-phosphate (14-methyl-hexadecanoyl, anteiso-C17) in the cytosol. anteisoheptadecanoyl-1-acylglycerol-3-phosphate O-acyltransferase (EC 2.3.1.51), encoded by 0000000.0.peg.2874.
- CTP + proton + 1,2-dianteisoheptadecanoyl-sn-glycerol 3-phosphate (14-methyl-hexadecanoyl, anteiso-C17) => CDP-1,2-dianteisoheptadecanoylglycerol (14-methyl-hexadecanoyl, anteiso-C17) + Diphosphate in the cytosol. anteisoheptadecanoyl-phosphatidate cytidylyltransferase (EC 2.7.7.41), encoded by 0000000.0.peg.3323.
- CDP-1,2-dianteisoheptadecanoylglycerol (14-methyl-hexadecanoyl, anteiso-C17) + L-serine => CMP + proton + Phosphatidylserine (14-methyl-hexadecanoyl, anteiso-C17) in the cytosol. anteisoheptadecanoyl-CDPdiacylglycerol-serine O-phosphatidyltransferase (EC 2.7.8.8), encoded by 0000000.0.peg.3526.
- proton + Phosphatidylserine (14-methyl-hexadecanoyl, anteiso-C17) => carbon dioxide + Phosphatidylethanolamine (14-methyl-hexadecanoyl, anteiso-C17) in the cytosol. anteisoheptadecanoyl-phosphatidylserine decarboxylase (EC 4.1.1.65), encoded by 0000000.0.peg.3527.
- 2 Phosphatidylglycerol (ditetradecanoyl, n-C14:0) <=> cardiolipin (tetratetradecanoyl, n-C14:0) + Glycerol in the cytosol. myristoyl-cardiolipin synthase (EC 2.7.8.-), encoded by 0000000.0.peg.3465.
- 2 Phosphatidylglycerol (dihexadecanoyl, n-C16:0) <=> cardiolipin (tetrahexadecanoyl, n-C16:0) + Glycerol in the cytosol. palmitoyl-cardiolipin synthase (EC 2.7.8.-), encoded by 0000000.0.peg.3465.
- 2 Phosphatidylglycerol (dioctadecanoyl, n-C18:0) <=> cardiolipin (tetraoctadecanoyl, n-C18:0) + Glycerol in the cytosol. stearoyl-cardiolipin synthase (EC 2.7.8.-), encoded by 0000000.0.peg.3465.
- 2 Phosphatidylglycerol (12-methyl-tetradecanoyl, anteiso-C15) <=> cardiolipin (12-methyl-tetradecanoyl, anteiso-C15) + Glycerol in the cytosol. anteisopentadecanoyl-cardiolipin synthase (EC 2.7.8.-), encoded by 0000000.0.peg.3465.
- 2 Phosphatidylglycerol (14-methyl-hexadecanoyl, anteiso-C17) <=> cardiolipin (14-methyl-hexadecanoyl, anteiso-C17) + Glycerol in the cytosol. anteisoheptadecanoyl-cardiolipin synthase (EC 2.7.8.-), encoded by 0000000.0.peg.3465.
- 2 Phosphatidylglycerol (12-methyltridecanoyl, iso-C14) <=> cardiolipin (12-methyl-tridecanoyl, iso-C14) + Glycerol in the cytosol. isotetradecanoyl-cardiolipin synthase (EC 2.7.8.-), encoded by 0000000.0.peg.3465.
- 2 Phosphatidylglycerol (13-methyltetradecanoyl, iso-C15) <=> cardiolipin (13-methyl-tetradecanoyl, iso-C15) + Glycerol in the cytosol. isopentadecanoyl-cardiolipin synthase (EC 2.7.8.-), encoded by 0000000.0.peg.3465.
- 2 Phosphatidylglycerol (14-methylpentadecanoyl, iso-C16) <=> cardiolipin (14-methyl-pentadecanoyl, iso-C16) + Glycerol in the cytosol. isohexadecanoyl-cardiolipin synthase (EC 2.7.8.-), encoded by 0000000.0.peg.3465.
- 2 Phosphatidylglycerol (15-methyl-hexadecanoyl, iso-C17) <=> cardiolipin (15-methyl-hexadecanoyl, iso-C17) + Glycerol in the cytosol. isoheptadecanoyl-cardiolipin synthase (EC 2.7.8.-), encoded by 0000000.0.peg.3465.
- 1,2-Diacyl-sn-glycerol (didodecanoyl, n-C12:0) + ATP => ADP + proton + 1,2-didodecanoyl-sn-glycerol 3-phosphate in the cytosol. diacylglycerol kinase (n-C12:0) (EC 2.7.1.107), encoded by 0000000.0.peg.3221.
- CTP + proton + 1,2-didodecanoyl-sn-glycerol 3-phosphate => CDP-1,2-didodecanoylglycerol + Diphosphate in the cytosol. CDP-diacylglycerol synthetase (n-C12:0) (EC 2.7.7.41), encoded by 0000000.0.peg.3323.
- CDP-1,2-didodecanoylglycerol + L-serine => CMP + proton + phosphatidylserine (didodecanoyl, n-C12:0) in the cytosol. Phosphatidylserine syntase (n-C12:0) (EC 2.7.8.8), encoded by 0000000.0.peg.3526.
- proton + phosphatidylserine (didodecanoyl, n-C12:0) => carbon dioxide + phosphatidylethanolamine (didodecanoyl, n-C12:0) in the cytosol. Phosphatidylserine decarboxylase (n-C12:0) (EC 4.1.1.65), encoded by 0000000.0.peg.3527.